# Cardiolipin Biosynthesis CL(20:4(5Z,8Z,11Z,14Z)/16:0/22:5(4Z,7Z,10Z,13Z,16Z)/16:1(9Z)) (SMP0233605)

Organism: Homo sapiens
Category: Metabolite Pathway / Metabolic

## Description
Cardiolipin (CL) is an important component of the inner mitochondrial membrane where it constitutes about 20% of the total lipid composition. It is essential for the optimal function of numerous enzymes that are involved in mitochondrial energy metabolism (Wikipedia). Cardiolipin biosynthesis occurs mainly in the mitochondria, but there also exists an alternative synthesis route for CDP-diacylglycerol that takes place in the endoplasmic reticulum. This second route may supplement this pathway. All membrane-localized enzymes are coloured dark green in the image. First, dihydroxyacetone phosphate (or glycerone phosphate) from glycolysis is used by the cytosolic enzyme glycerol-3-phosphate dehydrogenase [NAD(+)] to synthesize sn-glycerol 3-phosphate. Second, the mitochondrial outer membrane enzyme glycerol-3-phosphate acyltransferase esterifies an acyl-group to the sn-1 position of sn-glycerol 3-phosphate to form 1-acyl-sn-glycerol 3-phosphate (lysophosphatidic acid or LPA). Third, the enzyme 1-acyl-sn-glycerol-3-phosphate acyltransferase converts LPA into phosphatidic acid (PA or 1,2-diacyl-sn-glycerol 3-phosphate) by esterifying an acyl-group to the sn-2 position of the glycerol backbone. PA is then transferred to the inner mitochondrial membrane to continue cardiolipin synthesis. Fourth, magnesium-dependent phosphatidate cytidylyltransferase catalyzes the conversion of PA into CDP-diacylglycerol. Fifth, CDP-diacylglycerol--glycerol-3-phosphate 3-phosphatidyltransferase synthesizes phosphatidylglycerophosphate (PGP). Sixth, phosphatidylglycerophosphatase and protein-tyrosine phosphatase dephosphorylates PGP to form phosphatidylglycerol (PG). Last, cardiolipin synthase catalyzes the synthesis of cardiolipin by transferring a phosphatidyl group from a second CDP-diacylglycerol to PG. It requires a divalent metal cation cofactor.

## Proteins
Glycerol-3-phosphate dehydrogenase [NAD(+)], cytoplasmic (GPD1, P21695); 1-Acyl-sn-glycerol-3-phosphate acyltransferase epsilon (AGPAT5, Q9NUQ2); Phosphatidate cytidylyltransferase 2 (CDS2, O95674); CDP-diacylglycerol--glycerol-3-phosphate 3-phosphatidyltransferase, mitochondrial (PGS1, Q32NB8); Phosphatidylglycerophosphatase and protein-tyrosine phosphatase 1 (PTPMT1, Q8WUK0); Cardiolipin synthase (CRLS1, Q9UJA2); Glycerol-3-phosphate acyltransferase

## Genes in the diagram
GPAM

## Metabolites
Arachidonyl-CoA; CDP-DG(20:4(5Z,8Z,11Z,14Z)/16:0); CDP-DG(22:5(4Z,7Z,10Z,13Z,16Z)/16:1(9Z)); Coenzyme A; Cytidine monophosphate; Cytidine triphosphate; Dihydroxyacetone phosphate; Glycerol 3-phosphate; Hydrogen Ion; LysoPA(20:4(5Z,8Z,11Z,14Z)/0:0); NAD; NADH; PA(20:4(5Z,8Z,11Z,14Z)/16:0); PG(16:0/16:0); PGP(20:4(5Z,8Z,11Z,14Z)/16:0); Phosphate; Pyrophosphate; Water

## Reactions among these elements
1. Cytidine triphosphate + PA(20:4(5Z,8Z,11Z,14Z)/16:0) => Pyrophosphate + CDP-DG(20:4(5Z,8Z,11Z,14Z)/16:0); catalysed by Phosphatidate cytidylyltransferase 2 (CDS2)
2. Dihydroxyacetone phosphate + NADH => Glycerol 3-phosphate + NAD; catalysed by Glycerol-3-phosphate dehydrogenase [NAD(+)], cytoplasmic (GPD1)
3. CDP-DG(20:4(5Z,8Z,11Z,14Z)/16:0) + Glycerol 3-phosphate => PGP(20:4(5Z,8Z,11Z,14Z)/16:0) + Cytidine monophosphate; catalysed by CDP-diacylglycerol--glycerol-3-phosphate 3-phosphatidyltransferase, mitochondrial (PGS1)
4. Arachidonyl-CoA + Glycerol 3-phosphate => Coenzyme A + LysoPA(20:4(5Z,8Z,11Z,14Z)/0:0); catalysed by Glycerol-3-phosphate acyltransferase (GPAM)

## References
PMID 16678169, PMID 21173190, PMID 22409430, PMID 16460752, PMID 24549054, PMID 7772607, PMID 14702039, PMID 17974005